Metabolic pathways - Burkholderia multivorans ATCC 17616 (Tohoku) (part 8 of 10)
KEGG pathway bmj01100
Organism: Burkholderia multivorans ATCC 17616 (Tohoku) (Prokaryotes > Bacteria > Betaproteobacteria > Burkholderia)
The steps and any description are KEGG's general ones. This genome's genes are matched to them by orthology.

Further reactions:
- alpha,alpha-Trehalose <=> D-Glucose. alpha,alpha-Trehalose + H2O <=> 2 D-Glucose (R00010, EC 3.2.1.28). Catalysed by alpha,alpha-trehalase: treA (BMULJ_04784).
- UDP-glucose <=> alpha,alpha'-Trehalose 6-phosphate. UDP-glucose + alpha-D-Glucose 6-phosphate <=> UDP + alpha,alpha'-Trehalose 6-phosphate (R02737, EC 2.4.1.15). Catalysed by trehalose 6-phosphate synthase: otsA (BMULJ_01098), otsA (BMULJ_02361), otsA (BMULJ_04322).
- alpha,alpha'-Trehalose 6-phosphate <=> alpha,alpha-Trehalose. alpha,alpha'-Trehalose 6-phosphate + H2O <=> alpha,alpha-Trehalose + Orthophosphate (R02778, EC 3.1.3.12). Catalysed by trehalose 6-phosphate phosphatase: otsB (BMULJ_01097).
- UDP-glucose <=> Cellulose. UDP-glucose + Cellulose <=> UDP + Cellulose (R02889, EC 2.4.1.12). Catalysed by cellulose synthase (UDP-forming): BMULJ_01320.
- Cellobiose <=> D-Glucose. Cellobiose + H2O <=> 2 D-Glucose (R00306, EC 3.2.1.21). Catalysed by beta-glucosidase: bglX.
- Cellodextrin <=> Cellobiose. Cellodextrin + (n-2) H2O <=> (n-2) D-Glucose + Cellobiose (R02887, EC 3.2.1.21). Catalysed by beta-glucosidase: bglX.
- beta-D-Glucoside <=> D-Glucose. beta-D-Glucoside + H2O <=> D-Glucose + ROH (R03527, EC 3.2.1.21). Catalysed by beta-glucosidase: bglX.
- D-Glucuronolactone <=> D-Glucarate. D-Glucuronolactone + NAD+ + 2 H2O <=> D-Glucarate + NADH + H+ (R02957, EC 1.2.1.3). Catalysed by aldehyde dehydrogenase (NAD+): BMULJ_01737, BMULJ_02384, betB, BMULJ_05456, BMULJ_05513.
- D-Glucarate <=> 5-Dehydro-4-deoxy-D-glucarate. D-Glucarate <=> 5-Dehydro-4-deoxy-D-glucarate + H2O (R02752, EC 4.2.1.40). Catalysed by glucarate dehydratase: gudD (BMULJ_01103), gudD (BMULJ_03062).
- 5-Dehydro-4-deoxy-D-glucarate <=> 2,5-Dioxopentanoate. 5-Dehydro-4-deoxy-D-glucarate <=> 2,5-Dioxopentanoate + H2O + CO2 (R02279, EC 4.2.1.41). Catalysed by 5-dehydro-4-deoxyglucarate dehydratase: BMULJ_05120.
- 5-Dehydro-4-deoxy-D-glucarate <=> 2-Hydroxy-3-oxopropanoate. 5-Dehydro-4-deoxy-D-glucarate <=> Pyruvate + 2-Hydroxy-3-oxopropanoate (R02754, EC 4.1.2.20). Catalysed by 2-dehydro-3-deoxyglucarate aldolase: garL.
- D-Glucarate <=> 2-Dehydro-3-deoxy-D-glucarate. D-Glucarate <=> 2-Dehydro-3-deoxy-D-glucarate + H2O (R08056, EC 4.2.1.40). Catalysed by glucarate dehydratase: gudD.
- 2-Dehydro-3-deoxy-L-arabinonate <=> 2,5-Dioxopentanoate. 2-Dehydro-3-deoxy-L-arabinonate <=> 2,5-Dioxopentanoate + H2O (R02278, EC 4.2.1.43). Catalysed by 2-keto-3-deoxy-L-arabinonate dehydratase: dapA (BMULJ_05321).
- L-Arabinose <=> L-Arabinono-1,4-lactone. L-Arabinose + NAD+ <=> L-Arabinono-1,4-lactone + NADH + H+ (R01757, EC 1.1.1.376). Catalysed by L-arabinose 1-dehydrogenase: gal (BMULJ_05320).
- L-Arabinono-1,4-lactone <=> L-Arabinonate. L-Arabinono-1,4-lactone + H2O <=> L-Arabinonate (R02526, EC 3.1.1.15). Catalysed by L-arabinonolactonase: BMULJ_05316.
- L-Arabinonate <=> 2-Dehydro-3-deoxy-L-arabinonate. L-Arabinonate <=> 2-Dehydro-3-deoxy-L-arabinonate + H2O (R02522, EC 4.2.1.25). Catalysed by L-arabonate dehydrase: ilvD (BMULJ_05323).
- L-Arabinose <=> L-Arabinono-1,4-lactone. L-Arabinose + NADP+ <=> L-Arabinono-1,4-lactone + NADPH + H+ (R10787, EC 1.1.1.376). Catalysed by L-arabinose 1-dehydrogenase: gal.
- O-Succinyl-L-homoserine <=> L-Homocysteine. O-Succinyl-L-homoserine + Hydrogen sulfide <=> L-Homocysteine + Succinate (R01288, EC 2.5.1.-). Catalysed by O-succinylhomoserine sulfhydrylase: metB (BMULJ_03897).
- Toluate <=> cis-1,2-Dihydroxy-4-methylcyclohexa-3,5-diene-1-carboxylate. Toluate + Oxygen + NADPH + H+ <=> cis-1,2-Dihydroxy-4-methylcyclohexa-3,5-diene-1-carboxylate + NADP+ (R05291, EC 1.14.12.-). Catalysed by benzoate/toluate 1,2-dioxygenase subunit alpha: benA; benzoate/toluate 1,2-dioxygenase subunit beta: benB; benzoate/toluate 1,2-dioxygenase reductase component: benC.
- cis-1,2-Dihydroxy-4-methylcyclohexa-3,5-diene-1-carboxylate <=> 4-Methylcatechol. cis-1,2-Dihydroxy-4-methylcyclohexa-3,5-diene-1-carboxylate + NADP+ <=> 4-Methylcatechol + CO2 + NADPH + H+ (R05293, EC 1.3.1.67). Catalysed by dihydroxycyclohexadiene carboxylate dehydrogenase: benD.
- Indole-3-acetaldehyde <=> Indole-3-acetate. Indole-3-acetaldehyde + NAD+ + H2O <=> Indole-3-acetate + NADH + H+ (R02678, EC 1.2.1.3). Catalysed by aldehyde dehydrogenase (NAD+): BMULJ_01737, BMULJ_02384, betB, BMULJ_05456, BMULJ_05513.
- (Indol-3-yl)acetamide <=> Indole-3-acetate. (Indol-3-yl)acetamide + H2O <=> Indole-3-acetate + Ammonia (R03096, EC 3.5.1.4). Catalysed by amidase: amiE.
- 3-Indoleacetonitrile <=> Indole-3-acetate. 3-Indoleacetonitrile + 2 H2O <=> Indole-3-acetate + Ammonia (R03093, EC 3.5.5.1). Catalysed by nitrilase: BMULJ_00558.
- Phenylacetyl-CoA <=> Phenylacetic acid. Phenylacetyl-CoA + H2O <=> Phenylacetic acid + CoA (R09840, EC 3.1.2.-). Catalysed by acyl-CoA thioesterase: paaI (BMULJ_00379).
- 3-Oxoadipyl-CoA <=> 3-Oxoadipate. Succinyl-CoA + 3-Oxoadipate <=> Succinate + 3-Oxoadipyl-CoA (R02990, EC 2.8.3.6). Catalysed by 3-oxoadipate CoA-transferase, alpha subunit: pcaI (BMULJ_03233); 3-oxoadipate CoA-transferase, beta subunit: pcaJ (BMULJ_03234).
- 3-Oxoadipate <=> 2-Maleylacetate. 3-Oxoadipate + NAD+ <=> 2-Maleylacetate + NADH + H+ (R02988, EC 1.3.1.32). Catalysed by maleylacetate reductase: linF.
- 3-Oxoadipate <=> 2-Maleylacetate. 3-Oxoadipate + NADP+ <=> 2-Maleylacetate + NADPH + H+ (R02989, EC 1.3.1.32). Catalysed by maleylacetate reductase: linF.
- 3,4-Dihydroxyphenylacetaldehyde <=> 3,4-Dihydroxyphenylacetate. 3,4-Dihydroxyphenylacetaldehyde + NAD+ + H2O <=> 3,4-Dihydroxyphenylacetate + NADH + H+ (R03300, EC 1.2.1.39). Catalysed by phenylacetaldehyde dehydrogenase: BMULJ_04931.
- L-Formylkynurenine <=> Formylanthranilate. L-Formylkynurenine + H2O <=> Formylanthranilate + L-Alanine (R03936, EC 3.7.1.3). Catalysed by kynureninase: kynU.
- Formylanthranilate <=> Anthranilate. Formylanthranilate + H2O <=> Formate + Anthranilate (R00988, EC 3.5.1.9). Catalysed by arylformamidase: kynB.
- Anthranilate <=> L-Kynurenine. L-Kynurenine + H2O <=> Anthranilate + L-Alanine (R00987, EC 3.7.1.3). Catalysed by kynureninase: kynU.
- 3-Hydroxyanthranilate <=> Cinnavalininate. 2 3-Hydroxyanthranilate + 4 Oxygen <=> Cinnavalininate + 2 Superoxide + 2 Hydrogen peroxide + 2 H+ (R02670, EC 1.11.1.21, 1.11.1.6). Catalysed by catalase: BMULJ_00065, katE (BMULJ_01238); catalase-peroxidase: katG.
- Nicotinate D-ribonucleotide <=> Nicotinate. Nicotinate D-ribonucleotide + Diphosphate + ADP + Orthophosphate <=> Nicotinate + 5-Phospho-alpha-D-ribose 1-diphosphate + ATP + H2O + H+ (R01724, EC 6.3.4.21). Catalysed by nicotinate phosphoribosyltransferase: pncB (BMULJ_01038), pncB (BMULJ_05598).
- Nicotinate <=> Nicotinamide. Nicotinamide + H2O <=> Nicotinate + Ammonia (R01268, EC 3.5.1.19). Catalysed by nicotinamidase/pyrazinamidase: pncA (BMULJ_01874).
- Nicotinate D-ribonucleotide <=> Nicotinate D-ribonucleoside. Nicotinate D-ribonucleotide + H2O <=> Nicotinate D-ribonucleoside + Orthophosphate (R03346, EC 3.1.3.5). Catalysed by 5'/3'-nucleotidase: surE.
- NAD+ <=> NADP+. ATP + NAD+ <=> ADP + NADP+ (R00104, EC 2.7.1.23). Catalysed by NAD+ kinase: BMULJ_00598.
- NAD+ <=> NADP+. NADPH + NAD+ + H+ <=> NADP+ + NADH + H+ (R13176, EC 7.1.1.1). Catalysed by proton-translocating NAD(P)+ transhydrogenase subunit alpha: pntA (BMULJ_00554), pntA (BMULJ_00555); proton-translocating NAD(P)+ transhydrogenase subunit beta: pntB (BMULJ_00556).
- dGDP <=> dGTP. dGTP + Pyruvate <=> dGDP + Phosphoenolpyruvate (R01858, EC 2.7.1.40). Catalysed by pyruvate kinase: pyk.
- dGDP <=> dGMP. ATP + dGMP <=> ADP + dGDP (R02090, EC 2.7.4.8). Catalysed by guanylate kinase: gmk.
- dCDP <=> dCMP. ATP + dCMP <=> ADP + dCDP (R01665, EC 2.7.4.25). Catalysed by CMP/dCMP kinase: cmk.
- L-Alanine <=> Pyruvate. L-Alanine + NAD+ + H2O <=> Pyruvate + Ammonia + NADH + H+ (R00396, EC 1.4.1.1). Catalysed by alanine dehydrogenase: ald (BMULJ_04122).
- L-Alanine <=> D-Alanine (R00401, EC 5.1.1.1). Catalysed by alanine racemase: alr (BMULJ_02009), alr (BMULJ_04006).
- (1R,6S)-1,6-Dihydroxycyclohexa-2,4-diene-1-carboxylate <=> Benzoate. Benzoate + NADPH + H+ + Oxygen <=> (1R,6S)-1,6-Dihydroxycyclohexa-2,4-diene-1-carboxylate + NADP+ (R05622, EC 1.14.12.10). Catalysed by benzoate/toluate 1,2-dioxygenase subunit alpha: benA; benzoate/toluate 1,2-dioxygenase subunit beta: benB; benzoate/toluate 1,2-dioxygenase reductase component: benC.
- Formate <=> CO2. Formate + NAD+ <=> H+ + CO2 + NADH (R00519, EC 1.17.1.9). Catalysed by formate dehydrogenase: fdh (BMULJ_06076); formate dehydrogenase major subunit: fdhA (BMULJ_00875), fdhA (BMULJ_03913); formate dehydrogenase iron-sulfur subunit: BMULJ_00876, fdhB (BMULJ_03914); formate dehydrogenase subunit delta: fdsD (BMULJ_00874); formate dehydrogenase subunit gamma: fdhC (BMULJ_00877), fdhC (BMULJ_03915).
- 4-Guanidinobutanamide <=> 4-Guanidinobutanoate. 4-Guanidinobutanamide + H2O <=> 4-Guanidinobutanoate + Ammonia (R03180, EC 3.5.1.4). Catalysed by amidase: amiE.
- 4-Guanidinobutanoate <=> 4-Aminobutanoate. 4-Guanidinobutanoate + H2O <=> 4-Aminobutanoate + Urea (R01990, EC 3.5.3.7). Catalysed by guanidinobutyrase: speB (BMULJ_03320), speB (BMULJ_05080).
- L-Arginine <=> D-Arginine (R00567, EC 5.1.1.10). Catalysed by amino-acid racemase: racD.
- D-Arginine <=> 5-Guanidino-2-oxopentanoate. D-Arginine + 2-Oxo acid <=> 5-Guanidino-2-oxopentanoate + D-Amino acid (R02924, EC 2.6.1.21). Catalysed by D-alanine transaminase: dat.
- L-Arginine <=> Octopine. Octopine + H2O + Acceptor <=> L-Arginine + Pyruvate + Reduced acceptor (R12707). Catalysed by octopine oxidase subunit A: BMULJ_05522, BMULJ_05531; octopine oxidase subunit B: BMULJ_05524, BMULJ_05533.
- Indole <=> L-Tryptophan. L-Serine + Indole <=> L-Tryptophan + H2O (R00674, EC 4.2.1.20). Catalysed by tryptophan synthase alpha chain: trpA; tryptophan synthase beta chain: trpB.
- 3-Dehydroshikimate <=> Shikimate. Shikimate + NAD+ <=> 3-Dehydroshikimate + NADH + H+ (R06847, EC 1.1.1.24). Catalysed by quinate/shikimate dehydrogenase (NAD+): aroE (BMULJ_05108).
- Pyridoxal phosphate <=> Pyridoxamine phosphate. Pyridoxamine phosphate + H2O + Oxygen <=> Pyridoxal phosphate + Ammonia + Hydrogen peroxide (R00277, EC 1.4.3.5). Catalysed by pyridoxamine 5'-phosphate oxidase: pdxH.
- Pyridoxamine phosphate <=> Pyridoxamine. ATP + Pyridoxamine <=> ADP + Pyridoxamine phosphate (R02493, EC 2.7.1.35). Catalysed by pyridoxine kinase: pdxK.
- D-Gluconic acid <=> D-Glucono-1,5-lactone. D-Glucono-1,5-lactone + H2O <=> D-Gluconic acid (R01519, EC 3.1.1.17). Catalysed by gluconolactonase: gnl.
- D-Glucono-1,5-lactone <=> D-Glucose. D-Glucose + Quinone <=> D-Glucono-1,5-lactone + Hydroquinone (R00305, EC 1.1.5.9). Catalysed by glucose dehydrogenase: BMULJ_04410.
- D-Glucono-1,5-lactone <=> beta-D-Glucose. beta-D-Glucose + NAD+ <=> D-Glucono-1,5-lactone + NADH + H+ (R01520, EC 1.1.1.47). Catalysed by glucose 1-dehydrogenase: gdh (BMULJ_02351).
- D-Glucono-1,5-lactone <=> beta-D-Glucose. beta-D-Glucose + NADP+ <=> D-Glucono-1,5-lactone + NADPH + H+ (R01521, EC 1.1.1.47). Catalysed by glucose 1-dehydrogenase: gdh.
- D-Gluconic acid <=> 6-Phospho-D-gluconate. ATP + D-Gluconic acid <=> ADP + 6-Phospho-D-gluconate (R01737, EC 2.7.1.12). Catalysed by gluconokinase: gntK (BMULJ_00517).
- Thymine <=> Thymidine. Thymidine + Orthophosphate <=> Thymine + 2-Deoxy-D-ribose 1-phosphate (R01570, EC 2.4.2.2). Catalysed by purine/pyrimidine-nucleoside phosphorylase: BMULJ_04400.
- dTTP <=> dTMP. dTTP + H2O <=> dTMP + Diphosphate (R11323, EC 3.6.1.-). Catalysed by nucleoside triphosphate pyrophosphatase: maf.
- Thymidine <=> dTMP. dTMP + H2O <=> Thymidine + Orthophosphate (R01569, EC 3.1.3.5). Catalysed by 5'/3'-nucleotidase: surE.
- 7,8-Diaminononanoate <=> 8-Amino-7-(carboxyamino)nonanoate. 7,8-Diaminononanoate + CO2 <=> 8-Amino-7-(carboxyamino)nonanoate (R12933, EC 6.3.3.3). Catalysed by dethiobiotin synthetase: bioD.
- 3-Hydroxypimeloyl-CoA <=> 3-Oxopimeloyl-CoA. 3-Hydroxypimeloyl-CoA + NAD+ <=> 3-Oxopimeloyl-CoA + NADH + H+ (R05305, EC 1.1.1.35). Catalysed by 3-hydroxyacyl-CoA dehydrogenase: fadB.
- 3-Oxopimeloyl-CoA <=> Glutaryl-CoA. 3-Oxopimeloyl-CoA + CoA <=> Glutaryl-CoA + Acetyl-CoA (R05586, EC 2.3.1.16). Catalysed by acetyl-CoA acyltransferase: fadA.
- Biotin <=> Biotinyl-5'-AMP. ATP + Biotin <=> Diphosphate + Biotinyl-5'-AMP (R01074, EC 6.3.4.15). Catalysed by BirA family transcriptional regulator, biotin operon repressor / biotin---[acetyl-CoA-carboxylase] ligase: birA (BMULJ_02854).
- Biotinyl-5'-AMP <=> Holo-[carboxylase]. Biotinyl-5'-AMP + Apo-[carboxylase] <=> AMP + Holo-[carboxylase] (R05145, EC 6.3.4.15). Catalysed by BirA family transcriptional regulator, biotin operon repressor / biotin---[acetyl-CoA-carboxylase] ligase: birA.
- (S)-Allantoin <=> (R)(-)-Allantoin (R03925, EC 5.1.99.3). Catalysed by allantoin racemase: hyuE (BMULJ_01941).
- (S)-Ureidoglycine <=> (S)-Ureidoglycolate. (S)-Ureidoglycine + H2O <=> (S)-Ureidoglycolate + Ammonia (R05554, EC 3.5.3.26). Catalysed by (S)-ureidoglycine aminohydrolase: BMULJ_05196.
- (S)-Ureidoglycolate <=> Urea. (S)-Ureidoglycolate <=> Glyoxylate + Urea (R00776, EC 4.3.2.3). Catalysed by ureidoglycolate lyase: allA (BMULJ_00499), allA (BMULJ_01937).
- Urea <=> Urea-1-carboxylate. ATP + Urea + HCO3- <=> ADP + Orthophosphate + Urea-1-carboxylate (R00774, EC 6.3.4.6). Catalysed by urea/guanidine carboxylase: BMULJ_02888.
- Urea <=> HCO3-. Urea + 2 H2O <=> HCO3- + 2 Ammonia (R13420, EC 3.5.1.5). Catalysed by urease subunit alpha: ureC (BMULJ_00746); urease subunit beta: ureB (BMULJ_00747); urease subunit gamma: ureA (BMULJ_00748).
- HCO3- <=> CO2. HCO3- + H+ <=> CO2 + H2O (R10092, EC 4.2.1.1). Catalysed by carbonic anhydrase: cynT (BMULJ_02244), cynT (BMULJ_02876).
- alpha-Maltose 1-phosphate <=> Amylose. alpha-Maltose 1-phosphate + Amylose(n) <=> Orthophosphate + Amylose(n+2) (R09994, EC 2.4.99.16). Catalysed by starch synthase (maltosyl-transferring): BMULJ_06005.
- Starch <=> Dextrin. Starch <=> Dextrin + Maltose (R02112, EC 3.2.1.1). Catalysed by maltose alpha-D-glucosyltransferase / alpha-amylase: BMULJ_06006.
- Maltodextrin <=> Maltose. Maltodextrin + H2O <=> Maltose (R11262, EC 3.2.1.1). Catalysed by maltose alpha-D-glucosyltransferase / alpha-amylase: BMULJ_06006.
- Maltose <=> alpha,alpha-Trehalose (R01557, EC 5.4.99.16). Catalysed by maltose alpha-D-glucosyltransferase / alpha-amylase: BMULJ_06006.
- Maltose <=> D-Glucose. Amylose + n D-Glucose <=> n Maltose (R05196, EC 2.4.1.25). Catalysed by 4-alpha-glucanotransferase: malQ.
- 7,8-Dihydrobiopterin <=> Biopterin. 7,8-Dihydrobiopterin + NADP+ <=> Biopterin + NADPH + H+ (R12644, EC 1.5.1.33). Catalysed by pteridine reductase: BMULJ_03229.
- Tetrahydrobiopterin <=> Biopterin. Tetrahydrobiopterin + 2 NADP+ <=> Biopterin + 2 NADPH + 2 H+ (R01812, EC 1.5.1.33). Catalysed by pteridine reductase: BMULJ_03229.
- Tetrahydrobiopterin <=> 4a-Hydroxytetrahydrobiopterin. L-Phenylalanine + Tetrahydrobiopterin + Oxygen <=> L-Tyrosine + 4a-Hydroxytetrahydrobiopterin (R07211, EC 1.14.16.1). Catalysed by phenylalanine-4-hydroxylase: pah.
- 4a-Hydroxytetrahydrobiopterin <=> Dihydrobiopterin. 4a-Hydroxytetrahydrobiopterin <=> Dihydrobiopterin + H2O (R04734, EC 4.2.1.96). Catalysed by 4a-hydroxytetrahydrobiopterin dehydratase: phhB (BMULJ_03188).
- Tetrahydrobiopterin <=> 7,8-Dihydrobiopterin. Tetrahydrobiopterin + NADP+ <=> 7,8-Dihydrobiopterin + NADPH + H+ (R11765, EC 1.5.1.3, 1.5.1.33). Catalysed by dihydrofolate reductase: folA; pteridine reductase: BMULJ_03229.
- O-Acetyl-L-serine <=> S-Sulfo-L-cysteine. O-Acetyl-L-serine + Thiosulfate <=> S-Sulfo-L-cysteine + Acetate (R03132, EC 2.5.1.144). Catalysed by S-sulfo-L-cysteine synthase (O-acetyl-L-serine-dependent): cysK (BMULJ_00990).
- Naringenin <=> Naringenin 7-O-beta-D-glucoside. Naringenin 7-O-beta-D-glucoside + H2O <=> Naringenin + beta-D-Glucose (R13081, EC 3.2.1.21). Catalysed by beta-glucosidase: bglX.
- (S)-4-Hydroxymandelonitrile <=> Dhurrin. Dhurrin + H2O <=> (S)-4-Hydroxymandelonitrile + beta-D-Glucose (R10035, EC 3.2.1.21). Catalysed by beta-glucosidase: bglX.
- Galactosylceramide <=> Sulfatide. Sulfatide + H2O <=> Galactosylceramide + Sulfate (R04856, EC 3.1.6.1). Catalysed by arylsulfatase: aslA (BMULJ_03386).
- Reduced FMN <=> FMN. Reduced FMN + NADP+ <=> FMN + NADPH + H+ (R05706, EC 1.5.1.38). Catalysed by FMN reductase: BMULJ_05035, BMULJ_05427.
- Reduced FMN <=> Dimethylbenzimidazole. Reduced FMN + Oxygen <=> Dimethylbenzimidazole + D-Erythrose 4-phosphate + H2O (R09083, EC 1.13.11.79). Catalysed by 5,6-dimethylbenzimidazole synthase: BMULJ_00679.
- Reduced FMN <=> Prenylated FMNH2. Dimethylallyl phosphate + Reduced FMN <=> Prenylated FMNH2 + Orthophosphate (R11225, EC 2.5.1.129). Catalysed by flavin prenyltransferase: ubiX.
- 2-Hydroxyhepta-2,4-dienedioate <=> 2,4-Dihydroxyhept-2-enedioate. 2-Hydroxyhepta-2,4-dienedioate + H2O <=> 2,4-Dihydroxyhept-2-enedioate (R06897, EC 4.2.1.-). Catalysed by 2-oxo-hept-3-ene-1,7-dioate hydratase: hpaH (BMULJ_04137).
- 2-Oxohept-3-enedioate <=> 2,4-Dihydroxyhept-2-enedioate. 2-Oxohept-3-enedioate + H2O <=> 2,4-Dihydroxyhept-2-enedioate (R04132, EC 4.2.1.-). Catalysed by 2-oxo-hept-3-ene-1,7-dioate hydratase: hpaH.
- L-Ribulose 5-phosphate <=> L-Ribulose. ATP + L-Ribulose <=> ADP + L-Ribulose 5-phosphate (R02439, EC 2.7.1.16). Catalysed by ribulokinase: gntK.
- Methylamine <=> Formaldehyde. Methylamine + H2O + 2 Amicyanin <=> Formaldehyde + Ammonia + 2 Reduced amicyanin + 2 H+ (R00606, EC 1.4.9.1). Catalysed by methylamine dehydrogenase light chain: BMULJ_04934; methylamine dehydrogenase heavy chain: BMULJ_04937.
- Formaldehyde <=> Formate. Formaldehyde + NAD+ + H2O <=> Formate + NADH + H+ (R00604, EC 1.2.1.46). Catalysed by glutathione-independent formaldehyde dehydrogenase: fdhA2 (BMULJ_04978).
- S-(Hydroxymethyl)glutathione <=> S-Formylglutathione. S-(Hydroxymethyl)glutathione + NAD+ <=> S-Formylglutathione + NADH + H+ (R06983, EC 1.1.1.284). Catalysed by S-(hydroxymethyl)glutathione dehydrogenase / alcohol dehydrogenase: adhC.
- S-Formylglutathione <=> Formate. S-Formylglutathione + H2O <=> Formate + Glutathione (R00527, EC 3.1.2.12). Catalysed by S-formylglutathione hydrolase: BMULJ_02566.
- D-Galacturonate <=> D-Galactaro-1,5-lactone. D-Galacturonate + NAD+ <=> D-Galactaro-1,5-lactone + NADH + H+ (R10841, EC 1.1.1.203). Catalysed by uronate dehydrogenase: galE (BMULJ_03354).
- Molybdoenzyme molybdenum cofactor <=> Guanylyl molybdenum cofactor. Molybdoenzyme molybdenum cofactor + GTP <=> Guanylyl molybdenum cofactor + Diphosphate (R11581, EC 2.7.7.77). Catalysed by molybdenum cofactor guanylyltransferase: mobA (BMULJ_01046).
- Molybdoenzyme molybdenum cofactor <=> Cytidylyl molybdenum cofactor. Molybdoenzyme molybdenum cofactor + CTP <=> Cytidylyl molybdenum cofactor + Diphosphate (R11582, EC 2.7.7.76). Catalysed by molybdenum cofactor cytidylyltransferase: BMULJ_04728.
- 5-Oxoproline <=> L-Glutamate. ATP + 5-Oxoproline + 2 H2O <=> ADP + Orthophosphate + L-Glutamate (R00251, EC 3.5.2.9). Catalysed by 5-oxoprolinase (ATP-hydrolysing): BMULJ_03393; 5-oxoprolinase (ATP-hydrolysing) subunit A: BMULJ_00198, BMULJ_02885; 5-oxoprolinase (ATP-hydrolysing) subunit B: kipI (BMULJ_00200); 5-oxoprolinase (ATP-hydrolysing) subunit C: BMULJ_00199.
- Propanoate <=> Propanoyl-CoA. ATP + Propanoate + CoA <=> AMP + Diphosphate + Propanoyl-CoA (R00925, EC 6.2.1.1). Catalysed by acetyl-CoA synthetase: acs.
- Propanoate <=> Propanoyl phosphate. ATP + Propanoate <=> ADP + Propanoyl phosphate (R01353, EC 2.7.2.1). Catalysed by acetate kinase: ackA.
- D-Tagatose 6-phosphate <=> D-Tagatose 1,6-bisphosphate. D-Tagatose 6-phosphate + ATP <=> D-Tagatose 1,6-bisphosphate + ADP (R03236, EC 2.7.1.11). Catalysed by 6-phosphofructokinase 2: fruK.
- D-Tagatose 1,6-bisphosphate <=> D-Glyceraldehyde 3-phosphate. D-Tagatose 1,6-bisphosphate <=> Glycerone phosphate + D-Glyceraldehyde 3-phosphate (R01069, EC 4.1.2.40). Catalysed by D-tagatose-1,6-bisphosphate aldolase subunit GatZ/KbaZ: BMULJ_02559.
- D-Tagatose 6-phosphate <=> D-Tagatose 1,6-bisphosphate. CTP + D-Tagatose 6-phosphate <=> CDP + D-Tagatose 1,6-bisphosphate (R03237, EC 2.7.1.11). Catalysed by 6-phosphofructokinase 2: fruK.
- D-Tagatose 6-phosphate <=> D-Tagatose 1,6-bisphosphate. UTP + D-Tagatose 6-phosphate <=> UDP + D-Tagatose 1,6-bisphosphate (R03238, EC 2.7.1.11). Catalysed by 6-phosphofructokinase 2: fruK.
- D-Tagatose 6-phosphate <=> D-Tagatose 1,6-bisphosphate. ITP + D-Tagatose 6-phosphate <=> IDP + D-Tagatose 1,6-bisphosphate (R03239, EC 2.7.1.11). Catalysed by 6-phosphofructokinase 2: fruK.
- myo-Inositol 4-phosphate <=> myo-Inositol. myo-Inositol 4-phosphate + H2O <=> myo-Inositol + Orthophosphate (R01186, EC 3.1.3.25). Catalysed by myo-inositol-1(or 4)-monophosphatase: impA.
- 4-Aminobutyraldehyde <=> 4-Aminobutanoate. 4-Aminobutyraldehyde + NADP+ + H2O <=> 4-Aminobutanoate + NADPH + H+ (R01986, EC 1.2.1.3). Catalysed by aldehyde dehydrogenase (NAD+): BMULJ_01737, BMULJ_02384, betB, BMULJ_05456, BMULJ_05513.
- 4-Aminobutyraldehyde <=> 4-Aminobutanoate. 4-Aminobutyraldehyde + NAD+ + H2O <=> 4-Aminobutanoate + NADH + H+ (R02549, EC 1.2.1.3). Catalysed by aldehyde dehydrogenase (NAD+): BMULJ_01737, BMULJ_02384, betB, BMULJ_05456, BMULJ_05513.
- Putrescine <=> N-Acetylputrescine. Acetyl-CoA + Putrescine <=> CoA + N-Acetylputrescine (R01154, EC 2.3.1.57). Catalysed by diamine N-acetyltransferase: speG (BMULJ_00080).
- Putrescine <=> 4-Aminobutyraldehyde. Putrescine + Pyruvate <=> 4-Aminobutyraldehyde + L-Alanine (R08714, EC 2.6.1.113). Catalysed by putrescine---pyruvate transaminase: bioA (BMULJ_00243), bioA (BMULJ_02148), bioA (BMULJ_04698).
- 5-Hydroxy-N-formylkynurenine <=> 5-Hydroxykynurenine. 5-Hydroxy-N-formylkynurenine + H2O <=> 5-Hydroxykynurenine + Formate (R04911, EC 3.5.1.9). Catalysed by arylformamidase: kynB.
- 3,4-Dihydroxymandelaldehyde <=> 3,4-Dihydroxyphenylethyleneglycol. 3,4-Dihydroxyphenylethyleneglycol + NAD+ <=> 3,4-Dihydroxymandelaldehyde + NADH + H+ (R04880, EC 1.1.1.1). Catalysed by alcohol dehydrogenase: adh; S-(hydroxymethyl)glutathione dehydrogenase / alcohol dehydrogenase: adhC; alcohol dehydrogenase, propanol-preferring: adh.
- Creatinine <=> N-Methylhydantoin. Creatinine + H2O <=> N-Methylhydantoin + Ammonia (R02922, EC 3.5.4.21). Catalysed by cytosine/creatinine deaminase: codA.
- L-Glutamate 5-semialdehyde <=> L-Glutamate. L-Glutamate 5-semialdehyde + NAD+ + H2O <=> L-Glutamate + NADH + H+ (R00245, EC 1.2.1.88). Catalysed by RHH-type transcriptional regulator, proline utilization regulon repressor / proline dehydrogenase / delta 1-pyrroline-5-carboxylate dehydrogenase: putA.
- Parapyruvate <=> Pyruvate. Parapyruvate <=> 2 Pyruvate (R00008, EC 4.1.3.17). Catalysed by 4-hydroxy-4-methyl-2-oxoglutarate aldolase: BMULJ_05489.
- Galactitol <=> D-Tagatose. Galactitol + NAD+ <=> D-Tagatose + NADH + H+ (R02928, EC 1.1.1.16). Catalysed by galactitol 2-dehydrogenase / sorbitol dehydrogenase: gutB (BMULJ_02561).
- sn-Glycerol 3-phosphate <=> Glycerone phosphate. sn-Glycerol 3-phosphate + NAD+ <=> Glycerone phosphate + NADH + H+ (R00842, EC 1.1.1.94). Catalysed by glycerol-3-phosphate dehydrogenase (NAD(P)+): gpsA (BMULJ_02805).
- sn-Glycerol 3-phosphate <=> Glycerone phosphate. sn-Glycerol 3-phosphate + NADP+ <=> Glycerone phosphate + NADPH + H+ (R00844, EC 1.1.1.94). Catalysed by glycerol-3-phosphate dehydrogenase (NAD(P)+): gpsA.
- sn-Glycerol 3-phosphate <=> Glycerol. ATP + Glycerol <=> ADP + sn-Glycerol 3-phosphate (R00847, EC 2.7.1.30). Catalysed by glycerol kinase: glpK (BMULJ_02641), glpK (BMULJ_03932).
- sn-Glycerol 3-phosphate <=> Glycerone phosphate. sn-Glycerol 3-phosphate + FAD <=> Glycerone phosphate + FADH2 (R00848, EC 1.1.5.3). Catalysed by glycerol-3-phosphate dehydrogenase: glpA (BMULJ_02640), glpA (BMULJ_03933); glycerol-3-phosphate dehydrogenase subunit C: glpC (BMULJ_03591).
- sn-Glycerol 3-phosphate <=> 1-Acyl-sn-glycerol 3-phosphate. Acyl phosphate + sn-Glycerol 3-phosphate <=> 1-Acyl-sn-glycerol 3-phosphate + Orthophosphate (R12241, EC 2.3.1.275). Catalysed by acyl phosphate:glycerol-3-phosphate acyltransferase: ygiH (BMULJ_02520).
- Acylglycerone phosphate <=> O-Alkylglycerone phosphate. Acylglycerone phosphate + Long-chain alcohol <=> O-Alkylglycerone phosphate + Long-chain acid anion (R04311, EC 2.5.1.26). Catalysed by alkyldihydroxyacetonephosphate synthase: agpS (BMULJ_03934).
- 1,2-Diacyl-sn-glycerol <=> Phosphatidate. ATP + 1,2-Diacyl-sn-glycerol <=> ADP + Phosphatidate (R02240, EC 2.7.1.107). Catalysed by diacylglycerol kinase (ATP): dgk (BMULJ_02258).
- N-Acetyl-D-glucosamine 6-phosphate <=> D-Glucosamine 6-phosphate. N-Acetyl-D-glucosamine 6-phosphate + H2O <=> D-Glucosamine 6-phosphate + Acetate (R02059, EC 3.5.1.25). Catalysed by N-acetylglucosamine-6-phosphate deacetylase: nagA (BMULJ_02777).
- 1-Aminocyclopropane-1-carboxylate <=> 2-Oxobutanoate. 1-Aminocyclopropane-1-carboxylate + H2O <=> 2-Oxobutanoate + Ammonia (R00997, EC 3.5.99.7). Catalysed by 1-aminocyclopropane-1-carboxylate deaminase: BMULJ_03304.
- Pectate <=> D-Galacturonate. Pectate + H2O <=> D-Galacturonate + Pectate (R01982, EC 3.2.1.15). Catalysed by polygalacturonase: BMULJ_05544.
- Ethanolamine <=> Acetaldehyde. Ethanolamine <=> Acetaldehyde + Ammonia (R00749, EC 4.3.1.7). Catalysed by ethanolamine ammonia-lyase large subunit: eutB (BMULJ_03138); ethanolamine ammonia-lyase small subunit: eutC (BMULJ_03137).
- CDP-diacylglycerol <=> Phosphatidylglycerophosphate. CDP-diacylglycerol + sn-Glycerol 3-phosphate <=> CMP + Phosphatidylglycerophosphate (R01801, EC 2.7.8.5). Catalysed by CDP-diacylglycerol---glycerol-3-phosphate 3-phosphatidyltransferase: pgsA (BMULJ_01081).
- Phosphatidylglycerophosphate <=> Phosphatidylglycerol. Phosphatidylglycerophosphate + H2O <=> Phosphatidylglycerol + Orthophosphate (R02029, EC 3.1.3.27). Catalysed by phosphatidylglycerophosphatase A: pgpA (BMULJ_00481).
- Cardiolipin <=> Phosphatidylglycerol. 2 Phosphatidylglycerol <=> Cardiolipin + Glycerol (R07390, EC 2.7.8.-). Catalysed by cardiolipin synthase A/B: cls (BMULJ_00947), cls (BMULJ_02004), ybhO (BMULJ_02685).
- Cardiolipin <=> Phosphatidylglycerol. Phosphatidylglycerol + Phosphatidylethanolamine <=> Cardiolipin + Ethanolamine (R11062, EC 2.7.8.-). Catalysed by cardiolipin synthase C: BMULJ_02713.
- D-Glucose 6-phosphate <=> D-Glucose. ATP + D-Glucose <=> ADP + D-Glucose 6-phosphate (R00299, EC 2.7.1.2). Catalysed by glucokinase: glk.
- D-Glucose 6-phosphate <=> D-Fructose 6-phosphate (R00771, EC 5.3.1.9). Catalysed by glucose-6-phosphate isomerase: pgi.
- D-Ornithine <=> 5-Amino-2-oxopentanoic acid. D-Ornithine + 2-Oxo acid <=> 5-Amino-2-oxopentanoic acid + D-Amino acid (R02459, EC 2.6.1.21). Catalysed by D-alanine transaminase: dat.
- Glutathione <=> Cys-Gly. Glutathione + H2O <=> Cys-Gly + L-Glutamate (R00494, EC 3.4.19.13). Catalysed by gamma-glutamyltranspeptidase / glutathione hydrolase: ggt (BMULJ_02636), ggt (BMULJ_02833), ggt (BMULJ_04094), ggt (BMULJ_06168).
- Cys-Gly <=> Glycine + L-Cysteine. Cys-Gly + H2O <=> L-Cysteine + Glycine (R00899, EC 3.4.11.1, 3.4.11.2). Catalysed by leucyl aminopeptidase: pepA (BMULJ_02430); aminopeptidase N: pepN (BMULJ_00331), pepN (BMULJ_00861).
- Glutathione <=> (5-L-Glutamyl)-L-amino acid. Glutathione + L-Amino acid <=> Cys-Gly + (5-L-Glutamyl)-L-amino acid (R01262, EC 2.3.2.2). Catalysed by gamma-glutamyltranspeptidase / glutathione hydrolase: ggt.
- Glutathione <=> R-S-Glutathione. RX + Glutathione <=> Halide + R-S-Glutathione (R03522, EC 2.5.1.18). Catalysed by glutathione S-transferase: BMULJ_00205, gst (BMULJ_00289), gst (BMULJ_00297), gst (BMULJ_00550), BMULJ_02212, gst (BMULJ_03407), gst (BMULJ_03477), gst (BMULJ_03876), gst (BMULJ_05201), gst (BMULJ_05211).
- R-S-Glutathione <=> R-S-Cysteinylglycine. R-S-Glutathione + H2O <=> R-S-Cysteinylglycine + L-Glutamate (R03916, EC 2.3.2.2). Catalysed by gamma-glutamyltranspeptidase / glutathione hydrolase: ggt.
- R-S-Cysteinylglycine <=> S-Substituted L-cysteine. R-S-Cysteinylglycine + H2O <=> S-Substituted L-cysteine + Glycine (R04951, EC 3.4.11.1, 3.4.11.2). Catalysed by leucyl aminopeptidase: pepA; aminopeptidase N: pepN.
- Glutathione disulfide <=> Glutathione. 2 Glutathione + NADP+ <=> Glutathione disulfide + NADPH + H+ (R00115, EC 1.8.1.7). Catalysed by glutathione reductase (NADPH): gor (BMULJ_00232).
- Glutathione <=> 5-Oxoproline + Cys-Gly. Glutathione <=> Cys-Gly + 5-Oxoproline (R11861, EC 4.3.2.7). Catalysed by glutathione-specific gamma-glutamylcyclotransferase: chaC (BMULJ_02659).
- Glutathione disulfide <=> Glutathione. Hydrogen peroxide + 2 Glutathione <=> Glutathione disulfide + 2 H2O (R00274, EC 1.11.1.9). Catalysed by glutathione peroxidase: BMULJ_02005.
- Glutathione disulfide <=> Glutathione. 2 Glutathione + ROOH <=> Glutathione disulfide + H2O + ROH (R12578, EC 1.11.1.27). Catalysed by glutaredoxin/glutathione-dependent peroxiredoxin: BMULJ_00408.
- L-Fucono-1,5-lactone <=> L-Fuconate. L-Fucono-1,5-lactone + H2O <=> L-Fuconate (R10689, EC 3.1.1.120). Catalysed by L-fucono-1,5-lactonase: BMULJ_04915.
- Nitroalkane <=> Nitrite. Ethylnitronate + Oxygen + Reduced FMN <=> Acetaldehyde + Nitrite + FMN + H2O (R00025, EC 1.13.12.16). Catalysed by nitronate monooxygenase: BMULJ_00273, BMULJ_01694, BMULJ_01736, BMULJ_03079, BMULJ_05334.
- Peptide <=> L-Proline. Peptide + H2O <=> L-Proline + Peptide (R00135, EC 3.4.11.5). Catalysed by proline iminopeptidase: pip (BMULJ_04036), pip (BMULJ_05556).
- (R)-Malate <=> Pyruvate. (R)-Malate + NAD+ <=> Pyruvate + CO2 + NADH + H+ (R00215, EC 1.1.1.83). Catalysed by tartrate dehydrogenase/decarboxylase / D-malate dehydrogenase: ttuC (BMULJ_03204), ttuC (BMULJ_03491), ttuC (BMULJ_05503).
- 4-Carboxy-4-hydroxy-2-oxoadipate <=> Oxaloacetate. 4-Carboxy-4-hydroxy-2-oxoadipate <=> Oxaloacetate + Pyruvate (R00350, EC 4.1.3.17). Catalysed by 4-hydroxy-4-methyl-2-oxoglutarate aldolase: BMULJ_05489.
- 4-Hydroxy-2-oxoglutarate <=> Glyoxylate. 4-Hydroxy-2-oxoglutarate <=> Pyruvate + Glyoxylate (R00470, EC 4.1.3.42). Catalysed by 2-dehydro-3-deoxyphosphogluconate aldolase / (4S)-4-hydroxy-2-oxoglutarate aldolase: eda.
- L-Asparagine <=> L-Aspartate. L-Asparagine + H2O <=> L-Aspartate + Ammonia (R00485, EC 3.5.1.1). Catalysed by L-asparaginase: ansA (BMULJ_01851); L-asparaginase / beta-aspartyl-peptidase: ansA (BMULJ_04081).
- Nitrile <=> Ammonia. Nitrile + 2 H2O <=> Carboxylate + Ammonia (R00540, EC 3.5.5.1). Catalysed by nitrilase: BMULJ_00558.
- L-Asparagine <=> L-Aspartate. ATP + L-Aspartate + L-Glutamine + H2O <=> AMP + Diphosphate + L-Asparagine + L-Glutamate (R00578, EC 6.3.5.4). Catalysed by asparagine synthase (glutamine-hydrolysing): asnB (BMULJ_04765).
- ITP <=> IMP. ITP + H2O <=> IMP + Diphosphate (R00720, EC 3.6.1.66). Catalysed by XTP/dITP diphosphohydrolase: ham1.
- ITP <=> IDP. ATP + IDP <=> ADP + ITP (R00722, EC 2.7.4.6). Catalysed by nucleoside-diphosphate kinase: ndk.
